Staphylococcus aureus subsp. aureus N315 SEED model (ModelSEED/ProjectNotebooks): Leucine Degradation and HMG-CoA Metabolism
Organism: Staphylococcus aureus subsp. aureus N315
4 reactions and 4 genes.

reaction | equation | compartment | EC | gene rule | PMID
rxn00806: L-Leucine:2-oxoglutarate aminotransferase | 2-Oxoglutarate + L-Leucine ⇌ L-Glutamate + 4MOP | cytosol | 2.6.1.6 | peg.526 | -
rxn07432 | TPP + H+ + 4MOP → CO2 + 3-Methyl-1-hydroxybutyl-TPP | cytosol | 1.2.4.4 | peg.1392 and peg.1393 | -
rxn07433 | Lipoamide + 3-Methyl-1-hydroxybutyl-TPP ⇌ TPP + S-(3-Methylbutanoyl)-dihydrolipoamide-E | cytosol | 1.2.4.4 | peg.1392 and peg.1393 | -
rxn06586: 3-methylbutanoyl-CoA:enzyme N6-(dihydrolipoyl)lysine | Dihydrolipoamide + Isovaleryl-CoA ⇌ CoA + S-(3-Methylbutanoyl)-dihydrolipoamide-E | cytosol | 2.3.1.168 | peg.1391 | -

Genes: peg.526, peg.1392, peg.1393, peg.1391